One subsystem of AGORA2 Escherichia coli H30, a genome-scale metabolic model of Escherichia coli H30, version 2.01: 21 reactions and 23 genes.

1. Lysine biosynthesis AAA pathway 2/AcetylCoA to Lysine
   N2-Acetyl-L-aminoadipyl-delta-phosphate + NADPH => N2-Acetyl-L-aminoadipate semialdehyde + NADP+ + phosphate  (cytosol)
   Genes: ECH30_RS0117940 or WP_000799956.1

2. N2-(D-1-carboxylethyl)-L-lysine:NADP+ oxidoreductase (L-lysine-forming)
   H2O + Lysopine + NADP+ <=> H+ + L-lysine + NADPH + Pyruvate  (cytosol)
   Genes: WP_001301911.1 or ECH30_RS0110160

3. Lysine 2,3-aminomutase (EC 5.4.3.2)
   L-lysine <=> (3S)-3,6-Diaminohexanoate  (cytosol)
   Genes: ECH30_RS0113520

4. lysine decarboxylase, EC 4.1.1.18
   H+ + L-lysine => 1,5-Diaminopentane + CO2  (cytosol)
   Genes: (WP_000978640.1 or WP_001295380.1) or ECH30_RS0113595 or ECH30_RS0111400

5. Cadaverine aminotranferase
   1,5-Diaminopentane + 2-Oxoglutarate => L-glutamate + H2O + H+ + Piperideine  (cytosol)

6. 5-aminopentanoate:2-oxoglutarate aminotransferase, EC 2.6.1.48
   5-Aminopentanoate + 2-Oxoglutarate <=> L-glutamate + 5-Oxopentanoate  (cytosol)

7. succinyldiaminopimelate transaminase, EC 2.6.1.17
   2-Oxoglutarate + N-Succinyl-LL-2,6-diaminoheptanedioate <=> L-glutamate + N-Succinyl-2-L-amino-6-oxoheptanedioate  (cytosol)
   Genes: 869673.3.3799_8.peg

8. glutarate-semialdehyde:NAD+ oxidoreductase, EC 1.2.1.20
   H2O + NAD+ + 5-Oxopentanoate <=> Glutarate + 2 H+ + NADH  (cytosol)

9. glutaryl-CoA synthetase, EC 6.2.1.6
   ATP + CoA + Glutarate => ADP + glutaryl-CoA(5-) + phosphate  (cytosol)

10. Piperideine dehydrogenase, EC 1.5.1
   2 H2O + NAD+ + Piperideine => 5-Aminopentanoate + H+ + NADH  (cytosol)

11. Lysine racemase
   L-lysine <=> D-lysine  (cytosol)
   Genes: ECH30_RS0123335 or ECH30_RS0115245

12. D-2,6-Diaminohexanoic acid 5,6-aminomutase
   D-lysine <=> 2,5-Diaminohexanoate  (cytosol)
   Genes: WP_000045277.1

13. 4-hydroxy-tetrahydrodipicolinate synthase
   L-Aspartate 4-semialdehyde + Pyruvate <=> 4-hydroxy-tetrahydrodipicolinate + H2O + H+  (cytosol)
   Genes: 869673.3.4715.peg

14. 4-hydroxy-tetrahydrodipicolinate reductase
   4-hydroxy-tetrahydrodipicolinate + H+ + NADH <=> H2O + NAD+ + 2,3,4,5-Tetrahydrodipicolinate  (cytosol)
   Genes: 869673.3.2542.peg

15. tetrahydrodipicolinate succinylase, EC 2.3.1.117
   H2O + Succinyl-CoA + 2,3,4,5-Tetrahydrodipicolinate => CoA + N-Succinyl-2-L-amino-6-oxoheptanedioate  (cytosol)
   Genes: 869673.3.2402.peg

16. N-acetyl-L,L-diaminopimelate deacetylase, EC 3.5.1.47
   H2O + N6-Acetyl-LL-2,6-diaminoheptanedioate <=> LL-2,6-Diaminoheptanedioate + Acetate  (cytosol)
   Genes: 869673.3.3216_17.peg

17. diaminopimelate epimerase, EC 5.1.1.7
   LL-2,6-Diaminoheptanedioate <=> meso-2,6-Diaminoheptanedioate  (cytosol)
   Genes: ECH30_RS0115435 or WP_001160654.1

18. diaminopimelate decarboxylase, EC 4.1.1.20
   meso-2,6-Diaminoheptanedioate + H+ => CO2 + L-lysine  (cytosol)
   Genes: 869673.3.3200_22.peg or 869673.3.5029_21.peg

19. HMR 6975, EC 2.1.1.43
   S-Adenosyl-L-methionine + Peptidyl-L-lysine => Protein N6-Methyl-L-Lysine + S-Adenosyl-L-homocysteine  (cytosol)
   Genes: ECH30_RS0123895

20. S-Adenosyl-L-Methionine:Cytochrome-C-L-Lysine N6-Methyltransferase, EC 2.1.1.43
   Protein N6-Methyl-L-Lysine + S-Adenosyl-L-methionine => Protein N6,N6-dimethyl-L-lysine + S-Adenosyl-L-homocysteine  (cytosol)
   Genes: ECH30_RS0123895

21. succinyl-diaminopimelate desuccinylase, EC 3.5.1.18
   H2O + N-Succinyl-LL-2,6-diaminoheptanedioate => LL-2,6-Diaminoheptanedioate + Succinate  (cytosol)
   Genes: 869673.3.4722.peg

Genes: 869673.3.2542.peg, 869673.3.4715.peg, ECH30_RS0117940, WP_000799956.1, WP_001301911.1, ECH30_RS0110160, WP_000045277.1, 869673.3.3216_17.peg, 869673.3.3200_22.peg, 869673.3.5029_21.peg, ECH30_RS0115435, WP_001160654.1, ECH30_RS0123895, ECH30_RS0113520, WP_000978640.1, WP_001295380.1, ECH30_RS0113595, ECH30_RS0111400, ECH30_RS0123335, ECH30_RS0115245, 869673.3.4722.peg, 869673.3.3799_8.peg, 869673.3.2402.peg

Subsystem: Lysine metabolism